Lahtvee2016 - Automatically generated model for S. cerevisiae - etoh40_2 (BioModels MODEL1511100004): Phospholipid biosynthesis
Organism: Saccharomyces cerevisiae
21 reactions.

1. Choline kinase (CKI1_OLD), EC 2.7.1.32
   ATP + choline → ADP + choline phosphate  (cytosol)

2. Choline-phosphate cytidylyltransferase (PCT1_OLD), EC 2.7.7.15
   choline phosphate + CTP → CDP-choline + diphosphate  (cytosol)

3. Cholinephosphotransferase 1 (CPT1_OLD), EC 2.7.8.2
   CDP-choline + diglycerides → CMP + phosphatidylcholines  (cytosol)

4. Ethanolamine kinase (EKI1_OLD), EC 2.7.1.82
   ATP + ethanolamine → ADP + ethanolamine phosphate  (cytosol)

5. Ethanolamine-phosphate cytidylyltransferase (MUQ1_OLD), EC 2.7.7.14
   ethanolamine phosphate + CTP → CDP-ethanolamine + diphosphate  (cytosol)

6. Choline/ethanolaminephosphotransferase 1 (EPT1_OLD), EC 2.7.8.1
   CDP-ethanolamine + diglycerides ⇌ CMP + phosphatidylethanolamines  (cytosol)

7. Phosphatidylethanolamine N-methyltransferase (CHO2_OLD), EC 2.1.1.17
   S-adenosyl-L-methionine + phosphatidylethanolamines → S-adenosyl-L-homocysteine + phosphatidyl-N-methylethanolamine  (cytosol)

8. Methylene-fatty-acyl-phospholipid synthase (OPI3_1_OLD), EC 2.1.1.16
   S-adenosyl-L-methionine + phosphatidyl-N-methylethanolamine → S-adenosyl-L-homocysteine + phosphatidyl-N-dimethylethanolamine  (cytosol)

9. Methylene-fatty-acyl-phospholipid synthase (r0298), EC 2.1.1.16
   S-adenosyl-L-methionine + phosphatidyl-N-dimethylethanolamine → S-adenosyl-L-homocysteine + phosphatidylcholines  (cytosol)

10. Inositol-3-phosphate synthase (r0531), EC 5.5.1.4
   alpha-D-glucose 6-phosphate → 1D-myo-inositol 3-phosphate  (cytosol)

11. Inositol monophosphatase 1 (r0532), EC 3.1.3.25
   1D-myo-inositol 3-phosphate + H2O → myo-inositol + phosphate  (cytosol)

12. CDP-diacylglycerol--inositol 3-phosphatidyltransferase (PIS1_OLD), EC 2.7.8.11
   myo-inositol + CDP-diacylglycerol → CMP + 1-phosphatidyl-1D-myo-inositols  (cytosol)

13. Phosphatidylinositol 4-kinase PIK1 (PIK1_OLD), EC 2.7.1.67
   ATP + 1-phosphatidyl-1D-myo-inositols → ADP + 1-phosphatidyl-1D-myo-inositol 4-phosphates  (cytosol)

14. Inositol-1,4,5-trisphosphate 5-phosphatase 3 (INP53_2_OLD), EC 3.1.3.36
   H2O + 1-phosphatidyl-1D-myo-inositol 4-phosphates → phosphate + 1-phosphatidyl-1D-myo-inositols  (cytosol)

15. Phosphatidylinositol 4-kinase STT4 (STT4_OLD), EC 2.7.1.67
   ATP + 1-phosphatidyl-1D-myo-inositols → ADP + 1-phosphatidyl-1D-myo-inositol 4-phosphates  (cytosol)

16. Probable phosphatidylinositol-4-phosphate 5-kinase MSS4 (MSS4_OLD), EC 2.7.1.68
   ATP + 1-phosphatidyl-1D-myo-inositol 4-phosphates → ADP + 1-phosphatidyl-1D-myo-inositol 4,5-bisphosphates  (cytosol)

17. Probable 1-acyl-sn-glycerol-3-phosphate acyltransferase (SLC1_OLD), EC 2.3.1.51
   acyl-sn-glycerol 3-phosphates + acyl CoAs → CoA + phosphatidate  (cytosol)

18. Phosphatidate cytidylyltransferase (CDS1_2_OLD), EC 2.7.7.41
   CTP + phosphatidate ⇌ diphosphate + CDP-diacylglycerol  (cytosol)

19. CDP-diacylglycerol--serine O-phosphatidyltransferase (CHO1_1_OLD), EC 2.7.8.8
   L-serine + CDP-diacylglycerol ⇌ CMP + phosphatidylserine  (cytosol)

20. Phosphatidylserine decarboxylase proenzyme 2 (r0295), EC 4.1.1.65
   phosphatidylserine → CO2 + phosphatidylethanolamines  (cytosol)

21. Diacylglycerol pyrophosphate phosphatase 1 (r0243), EC 3.1.3.-
   H2O + phosphatidate → phosphate + diglycerides  (cytosol)